One subsystem of AGORA2 Bacillus cereus VD048, a genome-scale metabolic model of Bacillus cereus VD048, version 2.01: 16 reactions and 30 genes.

- Acetyl-CoA + Butanoyl-CoA <=> 3-Oxohexanoyl-CoA + CoA in the cytosol. acetyl-CoA C-acyltransferase (butanoyl-CoA) (r) (EC 2.3.1.16), encoded by IIG_RS21510 or (IIG_RS04295 or IIG_RS06675 or IIG_RS23075) or (IIG_RS04295 or WP_002146313.1 or WP_002089769.1 or WP_001206332.1 or WP_002014871.1 or IIG_RS06675 or IIG_RS23075).
- Acetyl-CoA + Hexanoyl-CoA (n-C6:0CoA) <=> 3-Oxooctanoyl-CoA + CoA in the cytosol. acetyl-CoA C-acyltransferase (hexanoyl-CoA) (r) (EC 2.3.1.16), encoded by IIG_RS21510 or (IIG_RS06675 or IIG_RS23075 or IIG_RS04295).
- Acetyl-CoA + Octanoyl-CoA (n-C8:0CoA) <=> 3-Oxodecanoyl-CoA + CoA in the cytosol. acetyl-CoA C-acyltransferase (octanoyl-CoA) (r) (EC 2.3.1.16), encoded by IIG_RS21510 or (IIG_RS06675 or IIG_RS23075 or IIG_RS04295).
- Acetyl-CoA + Decanoyl-CoA (n-C10:0CoA) <=> 3-Oxododecanoyl-CoA + CoA in the cytosol. acetyl-CoA C-acyltransferase (decanoyl-CoA) (r) (EC 2.3.1.16), encoded by IIG_RS21510 or (IIG_RS04295 or IIG_RS06675 or IIG_RS23075).
- Acetyl-CoA + Dodecanoyl-CoA (n-C12:0CoA) <=> 3-Oxotetradecanoyl-CoA + CoA in the cytosol. acetyl-CoA C-acyltransferase (dodecanoyl-CoA) (r) (EC 2.3.1.16), encoded by IIG_RS21510 or (IIG_RS04295 or IIG_RS06675 or IIG_RS23075).
- Acetyl-CoA + Tetradecanoyl-CoA (n-C14:0CoA) <=> 3-oxopalmitoyl-CoA(4-) + CoA in the cytosol. acetyl-CoA C-acyltransferase (tetradecanoyl-CoA) (r) (EC 2.3.1.16), encoded by IIG_RS21510 or (IIG_RS06675 or IIG_RS23075 or IIG_RS04295).
- H2O + O-Acylcarnitine <=> R total + L-Carnitine + H+ in the cytosol. O-Acylcarnitine acylhydrolase, encoded by IIG_RS07825 or IIG_RS05970.
- Acetyl-CoA + ATP + Bicarbonate => ADP + H+ + Malonyl-CoA + phosphate in the cytosol. Acetyl Coenzyme A Carboxylase (EC 6.4.1.2), encoded by (WP_002012875.1 or WP_002017008.1) or (IIG_RS26460 or IIG_RS27455 or IIG_RS17190).
- acyl carrier protein + Malonyl-CoA <=> CoA + Malonyl-[acyl-carrier protein] in the cytosol. Malonyl Coenzyme A-Acp Transacylase (EC 2.3.1.85), encoded by WP_002014512.1 or IIG_RS05160.
- Malonate + Acetyl-ACP <=> Acetate + Malonyl-[acyl-carrier protein] in the cytosol. acetyl-[acyl-carrier-protein]: malonateS-[acyl-carrier-protein]transferase, encoded by WP_002112293.1.
- acyl carrier protein + Acetyl-CoA <=> Acetyl-ACP + CoA in the cytosol. Acetyl Coenzyme A Acp Transacylase (EC 2.3.1.38), encoded by IIG_RS18045 and (IIG_RS14585 or IIG_RS18050).
- (S)-3-Hydroxyacyl-CoA + NAD+ <=> 3-Oxoacyl-CoA + H+ + NADH in the cytosol. (3S)-3-Hydroxyacyl-CoA:NAD+ oxidoreductase, encoded by WP_002015954.1 or IIG_RS23070.
- NADP+ + (R)-3-Hydroxyacyl-CoA <=> 3-Oxoacyl-CoA + H+ + NADPH in the cytosol. (3R)-3-Hydroxyacyl-CoA:NADP+ oxidoreductase, encoded by IIG_RS17395 or WP_000250406.1.
- 3-Hydroxybutanoyl-CoA + NADP+ <=> Acetoacetyl-CoA + 2 H+ + NADPH in the cytosol. (S)-3-Hydroxybutanoyl-CoA:NADP+ oxidoreductase, encoded by WP_002016322.1 or IIG_RS21515.
- O2 + Palmitoyl-CoA (n-C16:0CoA) + All-trans-Retinol => Retinyl Palmitate + CoA + H2O in the cytosol. Palmitoyl-CoA:retinol O-acyltransferase, encoded by WP_002016367.1 or IIG_RS21315.
- H2O + leukotriene C4(2-) <=> L-glutamate + Leukotriene D4 in the cytosol. (5-Glutamyl)-Peptide:Amino-Acid 5-Glutamyltransferase Arachidonic Acid Metabolism (EC 3.4.19.14), encoded by WP_002016680.1.

Genes: WP_002112293.1, IIG_RS21510, IIG_RS04295, IIG_RS06675, IIG_RS23075, WP_002146313.1, WP_002089769.1, WP_001206332.1, WP_002014871.1, IIG_RS07825, IIG_RS05970, WP_002012875.1, WP_002017008.1, IIG_RS26460, IIG_RS27455, IIG_RS17190, IIG_RS18045, IIG_RS14585, IIG_RS18050, WP_002015954.1, IIG_RS23070, IIG_RS17395, WP_000250406.1, WP_002016322.1, IIG_RS21515, WP_002014512.1, IIG_RS05160, WP_002016367.1, IIG_RS21315, WP_002016680.1

Subsystem: Fatty acid oxidation